Metabolic pathways - Runella sp. SP2 (part 7 of 8)
KEGG pathway rup01100
Organism: Runella sp. SP2 (Prokaryotes > Bacteria > Bacteroidota > Runella)
Projected from a reference pathway through KEGG orthologs, so not all of it need apply to this organism.

Further reactions:
  Inositol 1-phosphate <=> myo-Inositol. Inositol 1-phosphate + H2O <=> myo-Inositol + Orthophosphate (R01185, EC 3.1.3.25). Catalysed by myo-inositol-1(or 4)-monophosphatase: DTQ70_12070.
  myo-Inositol <=> 2,4,6/3,5-Pentahydroxycyclohexanone. myo-Inositol + NAD+ <=> 2,4,6/3,5-Pentahydroxycyclohexanone + NADH + H+ (R01183, EC 1.1.1.18). Catalysed by myo-inositol 2-dehydrogenase / D-chiro-inositol 1-dehydrogenase: DTQ70_03570, DTQ70_07650, DTQ70_15510.
  2,4,6/3,5-Pentahydroxycyclohexanone <=> 3D-3,5/4-Trihydroxycyclohexane-1,2-dione. 2,4,6/3,5-Pentahydroxycyclohexanone <=> 3D-3,5/4-Trihydroxycyclohexane-1,2-dione + H2O (R02782, EC 4.2.1.44). Catalysed by inosose dehydratase: DTQ70_10730, DTQ70_21935.
  Menaquinone <=> Menaquinol. Menaquinone + H+ + NADH <=> Menaquinol + NAD+ (R02964, EC 1.6.5.2). Catalysed by NAD(P)H dehydrogenase (quinone): DTQ70_07960.
  4-Hydroxybenzoate <=> 3,4-Dihydroxybenzoate. 4-Hydroxybenzoate + Oxygen + NADPH + H+ <=> 3,4-Dihydroxybenzoate + NADP+ + H2O (R01298, EC 1.14.13.2). Catalysed by p-hydroxybenzoate 3-monooxygenase: DTQ70_10640.
  2-Polyprenyl-6-methoxy-1,4-benzoquinone <=> 2-Polyprenyl-3-methyl-6-methoxy-1,4-benzoquinone. 2-Polyprenyl-6-methoxy-1,4-benzoquinone + S-Adenosyl-L-methionine <=> 2-Polyprenyl-3-methyl-6-methoxy-1,4-benzoquinone + S-Adenosyl-L-homocysteine (R08774). Catalysed by demethylmenaquinone methyltransferase / 2-methoxy-6-polyprenyl-1,4-benzoquinol methylase: DTQ70_23415.
  meso-2,6-Diaminoheptanedioate <=> UDP-N-acetylmuramoyl-L-alanyl-gamma-D-glutamyl-meso-2,6-diaminopimelate. ATP + UDP-N-acetylmuramoyl-L-alanyl-D-glutamate + meso-2,6-Diaminoheptanedioate <=> ADP + Orthophosphate + UDP-N-acetylmuramoyl-L-alanyl-gamma-D-glutamyl-meso-2,6-diaminopimelate (R02788, EC 6.3.2.13). Catalysed by UDP-N-acetylmuramoyl-L-alanyl-D-glutamate--2,6-diaminopimelate ligase: DTQ70_21780.
  UDP-N-acetylmuramoyl-L-alanyl-gamma-D-glutamyl-meso-2,6-diaminopimelate <=> UDP-N-acetylmuramoyl-L-alanyl-D-glutamyl-6-carboxy-L-lysyl-D-alanyl-D-alanine. ATP + UDP-N-acetylmuramoyl-L-alanyl-gamma-D-glutamyl-meso-2,6-diaminopimelate + D-Alanyl-D-alanine <=> ADP + Orthophosphate + UDP-N-acetylmuramoyl-L-alanyl-D-glutamyl-6-carboxy-L-lysyl-D-alanyl-D-alanine (R04617, EC 6.3.2.10). Catalysed by Alr-MurF fusion protein: DTQ70_02915; UDP-N-acetylmuramoyl-tripeptide--D-alanyl-D-alanine ligase: DTQ70_19365.
  UDP-N-acetylmuramoyl-L-alanyl-D-glutamyl-6-carboxy-L-lysyl-D-alanyl-D-alanine <=> Undecaprenyl-diphospho-N-acetylmuramoyl-L-alanyl-D-glutamyl-meso-2,6-diaminopimeloyl-D-alanyl-D-alanine. UDP-N-acetylmuramoyl-L-alanyl-D-glutamyl-6-carboxy-L-lysyl-D-alanyl-D-alanine + di-trans,poly-cis-Undecaprenyl phosphate <=> UMP + Undecaprenyl-diphospho-N-acetylmuramoyl-L-alanyl-D-glutamyl-meso-2,6-diaminopimeloyl-D-alanyl-D-alanine (R05630, EC 2.7.8.13). Catalysed by phospho-N-acetylmuramoyl-pentapeptide-transferase: DTQ70_22575.
  Undecaprenyl-diphospho-N-acetylmuramoyl-L-alanyl-D-glutamyl-meso-2,6-diaminopimeloyl-D-alanyl-D-alanine <=> Undecaprenyl-diphospho-N-acetylmuramoyl-(N-acetylglucosamine)-L-alanyl-D-glutamyl-meso-2,6-diaminopimeloyl-D-alanyl-D-alanine. Undecaprenyl-diphospho-N-acetylmuramoyl-L-alanyl-D-glutamyl-meso-2,6-diaminopimeloyl-D-alanyl-D-alanine + UDP-N-acetyl-alpha-D-glucosamine <=> Undecaprenyl-diphospho-N-acetylmuramoyl-(N-acetylglucosamine)-L-alanyl-D-glutamyl-meso-2,6-diaminopimeloyl-D-alanyl-D-alanine + UDP (R05032, EC 2.4.1.227). Catalysed by UDP-N-acetylglucosamine--N-acetylmuramyl-(pentapeptide) pyrophosphoryl-undecaprenol N-acetylglucosamine transferase: murG (DTQ70_23580).
  Sucrose <=> D-Glucose + D-Fructose. Sucrose + H2O <=> D-Fructose + D-Glucose (R00801, EC 3.2.1.20). Catalysed by alpha-glucosidase: DTQ70_08530.
  alpha,alpha-Trehalose <=> D-Glucose. alpha,alpha-Trehalose + H2O <=> 2 D-Glucose (R00010, EC 3.2.1.28). Catalysed by alpha,alpha-trehalase: DTQ70_04555.
  Cellobiose <=> D-Glucose. Cellobiose + H2O <=> 2 D-Glucose (R00306, EC 3.2.1.21). Catalysed by beta-glucosidase: DTQ70_06215, DTQ70_10400.
  Cellulose <=> Cellodextrin. Cellulose + H2O <=> Cellulose + Cellodextrin (R11307, EC 3.2.1.4). Catalysed by endoglucanase: DTQ70_02275, DTQ70_27660.
  Cellodextrin <=> Cellobiose. Cellodextrin + (n-2) H2O <=> (n-2) D-Glucose + Cellobiose (R02887, EC 3.2.1.21). Catalysed by beta-glucosidase: DTQ70_06215, DTQ70_10400.
  Cellodextrin <=> Cellobiose (R11308, EC 3.2.1.4). Catalysed by endoglucanase: DTQ70_02275, DTQ70_27660.
  beta-D-Glucoside <=> D-Glucose. beta-D-Glucoside + H2O <=> D-Glucose + ROH (R03527, EC 3.2.1.21). Catalysed by beta-glucosidase: DTQ70_06215, DTQ70_10400.
  D-Glucuronolactone <=> D-Glucarate. D-Glucuronolactone + NAD+ + 2 H2O <=> D-Glucarate + NADH + H+ (R02957, EC 1.2.1.3). Catalysed by aldehyde dehydrogenase (NAD+): DTQ70_01400.
  D-Glucarate <=> 5-Dehydro-4-deoxy-D-glucarate. D-Glucarate <=> 5-Dehydro-4-deoxy-D-glucarate + H2O (R02752, EC 4.2.1.40). Catalysed by glucarate dehydratase: DTQ70_10865.
  5-Dehydro-4-deoxy-D-glucarate <=> 2,5-Dioxopentanoate. 5-Dehydro-4-deoxy-D-glucarate <=> 2,5-Dioxopentanoate + H2O + CO2 (R02279, EC 4.2.1.41). Catalysed by 5-dehydro-4-deoxyglucarate dehydratase: kdgD (DTQ70_10860).
  D-Glucarate <=> 2-Dehydro-3-deoxy-D-glucarate. D-Glucarate <=> 2-Dehydro-3-deoxy-D-glucarate + H2O (R08056, EC 4.2.1.40). Catalysed by glucarate dehydratase: DTQ70_10865.
  3-Dehydro-L-gulonate <=> (4R,5S)-4,5,6-Trihydroxy-2,3-dioxohexanoate. 3-Dehydro-L-gulonate + NAD+ <=> (4R,5S)-4,5,6-Trihydroxy-2,3-dioxohexanoate + NADH + H+ (R02637, EC 1.1.1.130). Catalysed by 3-dehydro-L-gulonate 2-dehydrogenase: DTQ70_01990.
  2-Dehydro-3-deoxy-L-arabinonate <=> 2,5-Dioxopentanoate. 2-Dehydro-3-deoxy-L-arabinonate <=> 2,5-Dioxopentanoate + H2O (R02278, EC 4.2.1.43). Catalysed by 2-keto-3-deoxy-L-arabinonate dehydratase: DTQ70_25045.
  3-Dehydro-L-gulonate <=> (4R,5S)-4,5,6-Trihydroxy-2,3-dioxohexanoate. 3-Dehydro-L-gulonate + NADP+ <=> (4R,5S)-4,5,6-Trihydroxy-2,3-dioxohexanoate + NADPH + H+ (R02639, EC 1.1.1.130). Catalysed by 3-dehydro-L-gulonate 2-dehydrogenase: DTQ70_01990.
  L-Arabinose <=> L-Ribulose (R01761, EC 5.3.1.4). Catalysed by L-arabinose isomerase: DTQ70_19785.
  O-Succinyl-L-homoserine <=> 2-Oxobutanoate. O-Succinyl-L-homoserine + H2O <=> 2-Oxobutanoate + Succinate + Ammonia (R00999, EC 2.5.1.48). Catalysed by cystathionine gamma-synthase: DTQ70_09015.
  O-Succinyl-L-homoserine <=> L-Homocysteine. O-Succinyl-L-homoserine + Hydrogen sulfide <=> L-Homocysteine + Succinate (R01288, EC 2.5.1.48, 2.5.1.-). Catalysed by cystathionine gamma-synthase: DTQ70_09015; O-succinylhomoserine sulfhydrylase: DTQ70_24150.
  Indole-3-acetaldehyde <=> Indole-3-acetate. Indole-3-acetaldehyde + NAD+ + H2O <=> Indole-3-acetate + NADH + H+ (R02678, EC 1.2.1.3). Catalysed by aldehyde dehydrogenase (NAD+): DTQ70_01400.
  3-Indoleacetonitrile <=> Indole-3-acetate. 3-Indoleacetonitrile + 2 H2O <=> Indole-3-acetate + Ammonia (R03093, EC 3.5.5.1). Catalysed by nitrilase: DTQ70_06570.
  L-Formylkynurenine <=> Formylanthranilate. L-Formylkynurenine + H2O <=> Formylanthranilate + L-Alanine (R03936, EC 3.7.1.3). Catalysed by kynureninase: kynU.
  Anthranilate <=> L-Kynurenine. L-Kynurenine + H2O <=> Anthranilate + L-Alanine (R00987, EC 3.7.1.3). Catalysed by kynureninase: kynU.
  3-Hydroxyanthranilate <=> Cinnavalininate. 2 3-Hydroxyanthranilate + 4 Oxygen <=> Cinnavalininate + 2 Superoxide + 2 Hydrogen peroxide + 2 H+ (R02670, EC 1.11.1.21). Catalysed by catalase-peroxidase: katG.
  Nicotinate D-ribonucleotide <=> Nicotinate D-ribonucleoside. Nicotinate D-ribonucleotide + H2O <=> Nicotinate D-ribonucleoside + Orthophosphate (R03346, EC 3.1.3.5). Catalysed by 5'-nucleotidase: DTQ70_05410, DTQ70_29625; 5'/3'-nucleotidase: DTQ70_17365.
  Nicotinate D-ribonucleoside <=> Nicotinate. Nicotinate D-ribonucleoside + Orthophosphate <=> Nicotinate + alpha-D-Ribose 1-phosphate + H+ (R02295, EC 2.4.2.1). Catalysed by purine-nucleoside phosphorylase: DTQ70_09200.
  Nicotinate D-ribonucleotide <=> Nicotinate D-ribonucleoside. Nicotinate D-ribonucleotide + ADP <=> Nicotinate D-ribonucleoside + ATP (R03347, EC 2.7.1.173). Catalysed by nicotinamide/nicotinate riboside kinase: DTQ70_22425.
  NAD+ <=> NADP+. ATP + NAD+ <=> ADP + NADP+ (R00104, EC 2.7.1.23). Catalysed by NAD+ kinase: DTQ70_19230.
  NAD+ <=> Nicotinamide. NAD+ + Histone N6-acetyl-L-lysine + H2O <=> Nicotinamide + Histone-L-lysine + O-Acetyl-ADP-ribose + H+ (R10633, EC 2.3.1.286). Catalysed by NAD-dependent protein deacetylase/lipoamidase: DTQ70_17655.
  NAD+ <=> Nicotinamide. NAD+ + Protein N6-acetyl-L-lysine + H2O <=> Nicotinamide + Protein lysine + O-Acetyl-ADP-ribose + H+ (R10634, EC 2.3.1.286). Catalysed by NAD-dependent protein deacetylase/lipoamidase: DTQ70_17655.
  NAD+ <=> NADP+. NADPH + NAD+ + H+ <=> NADP+ + NADH + H+ (R13176, EC 7.1.1.1). Catalysed by proton-translocating NAD(P)+ transhydrogenase subunit alpha: DTQ70_17420, DTQ70_17425; proton-translocating NAD(P)+ transhydrogenase subunit beta: DTQ70_17415.
  dGDP <=> dGTP. dGTP + Pyruvate <=> dGDP + Phosphoenolpyruvate (R01858, EC 2.7.1.40). Catalysed by pyruvate kinase: pyk.
  dGDP <=> dGMP. ATP + dGMP <=> ADP + dGDP (R02090, EC 2.7.4.8). Catalysed by guanylate kinase: DTQ70_21330.
  dCDP <=> dCMP. ATP + dCMP <=> ADP + dCDP (R01665, EC 2.7.4.25). Catalysed by CMP/dCMP kinase: DTQ70_18905.
  GDP-mannose <=> GDP-L-gulose (R07672, EC 5.1.3.18). Catalysed by GDP-D-mannose 3', 5'-epimerase: DTQ70_00595.
  GDP-L-gulose <=> GDP-L-galactose (R07673, EC 5.1.3.-). Catalysed by GDP-D-mannose 3', 5'-epimerase: DTQ70_00595.
  L-Alanine <=> Pyruvate. L-Alanine + NAD+ + H2O <=> Pyruvate + Ammonia + NADH + H+ (R00396, EC 1.4.1.1). Catalysed by alanine dehydrogenase: DTQ70_07440, ald (DTQ70_29000).
  L-Alanine <=> D-Alanine (R00401, EC 5.1.1.1). Catalysed by Alr-MurF fusion protein: DTQ70_02915.
  L-Citrulline <=> L-Arginine. L-Arginine + H2O <=> L-Citrulline + Ammonia (R00552, EC 3.5.3.6). Catalysed by arginine deiminase: DTQ70_29635.
  D-Arginine <=> 5-Guanidino-2-oxopentanoate. D-Arginine + H2O + Oxygen <=> 5-Guanidino-2-oxopentanoate + Ammonia + Hydrogen peroxide (R02923, EC 1.4.3.3). Catalysed by D-amino-acid oxidase: DTQ70_26445.
  Indole <=> L-Tryptophan. L-Serine + Indole <=> L-Tryptophan + H2O (R00674, EC 4.2.1.20). Catalysed by tryptophan synthase alpha chain: DTQ70_06850; tryptophan synthase beta chain: trpB; tryptophan synthase beta chain: DTQ70_01490.
  Pyridoxal phosphate <=> Pyridoxamine phosphate. Pyridoxamine phosphate + H2O + Oxygen <=> Pyridoxal phosphate + Ammonia + Hydrogen peroxide (R00277, EC 1.4.3.5). Catalysed by pyridoxamine 5'-phosphate oxidase: pdxH.
  D-Gluconic acid <=> D-Glucono-1,5-lactone. D-Glucono-1,5-lactone + H2O <=> D-Gluconic acid (R01519, EC 3.1.1.17). Catalysed by gluconolactonase: DTQ70_07560, DTQ70_12065, DTQ70_13375, DTQ70_28785.
  D-Glucono-1,5-lactone <=> D-Glucose. D-Glucose + Ubiquinone <=> D-Glucono-1,5-lactone + Ubiquinol (R06620, EC 1.1.5.2). Catalysed by quinoprotein glucose dehydrogenase: DTQ70_01465, DTQ70_06580, DTQ70_20060.
  D-Gluconic acid <=> 6-Phospho-D-gluconate. ATP + D-Gluconic acid <=> ADP + 6-Phospho-D-gluconate (R01737, EC 2.7.1.12). Catalysed by gluconokinase: DTQ70_08780, DTQ70_15085.
  2-Dehydro-3-deoxy-D-gluconate <=> (4S)-4,6-Dihydroxy-2,5-dioxohexanoate. 2-Dehydro-3-deoxy-D-gluconate + NAD+ <=> (4S)-4,6-Dihydroxy-2,5-dioxohexanoate + NADH + H+ (R01542, EC 1.1.1.127). Catalysed by 2-dehydro-3-deoxy-D-gluconate 5-dehydrogenase: kduD (DTQ70_21495).
  Androsta-1,4-diene-3,17-dione <=> 9alpha-Hydroxyandrosta-1,4-diene-3,17-dione. Androsta-1,4-diene-3,17-dione + 2 Reduced ferredoxin + 2 H+ + Oxygen <=> 9alpha-Hydroxyandrosta-1,4-diene-3,17-dione + 2 Oxidized ferredoxin + H2O (R09860, EC 1.14.15.30). Catalysed by 3-ketosteroid 9alpha-monooxygenase subunit B: DTQ70_25235.
  Thymidine <=> dTMP. ATP + Thymidine <=> ADP + dTMP (R01567, EC 2.7.1.21). Catalysed by thymidine kinase: DTQ70_20080.
  dTTP <=> dTMP. dTTP + H2O <=> dTMP + Diphosphate (R11323, EC 3.6.1.-). Catalysed by nucleoside triphosphate pyrophosphatase: maf.
  Thymidine <=> dTMP. dTMP + H2O <=> Thymidine + Orthophosphate (R01569, EC 3.1.3.5). Catalysed by 5'-nucleotidase: DTQ70_05410, DTQ70_29625; 5'/3'-nucleotidase: DTQ70_17365.
  3-Hydroxypimeloyl-CoA <=> 3-Oxopimeloyl-CoA. 3-Hydroxypimeloyl-CoA + NAD+ <=> 3-Oxopimeloyl-CoA + NADH + H+ (R05305, EC 1.1.1.35). Catalysed by 3-hydroxyacyl-CoA dehydrogenase / enoyl-CoA hydratase / 3-hydroxybutyryl-CoA epimerase: DTQ70_11570; 3-hydroxyacyl-CoA dehydrogenase: DTQ70_23200.
  3-Oxopimeloyl-CoA <=> Glutaryl-CoA. 3-Oxopimeloyl-CoA + CoA <=> Glutaryl-CoA + Acetyl-CoA (R05586, EC 2.3.1.16). Catalysed by acetyl-CoA acyltransferase: DTQ70_29740.
  Biotin <=> Biotinyl-5'-AMP. ATP + Biotin <=> Diphosphate + Biotinyl-5'-AMP (R01074, EC 6.3.4.15). Catalysed by BirA family transcriptional regulator, biotin operon repressor / biotin---[acetyl-CoA-carboxylase] ligase: DTQ70_29600.
  Biotinyl-5'-AMP <=> Holo-[carboxylase]. Biotinyl-5'-AMP + Apo-[carboxylase] <=> AMP + Holo-[carboxylase] (R05145, EC 6.3.4.15). Catalysed by BirA family transcriptional regulator, biotin operon repressor / biotin---[acetyl-CoA-carboxylase] ligase: DTQ70_29600.
  (S)-Ureidoglycine <=> (S)-Ureidoglycolate. (S)-Ureidoglycine + H2O <=> (S)-Ureidoglycolate + Ammonia (R05554, EC 3.5.3.26). Catalysed by (S)-ureidoglycine aminohydrolase: DTQ70_15460.
  HCO3- <=> CO2. HCO3- + H+ <=> CO2 + H2O (R10092, EC 4.2.1.1). Catalysed by carbonic anhydrase: DTQ70_17990, DTQ70_18000.
  ADP-glucose <=> D-Glucose 1-phosphate. ADP-glucose + H2O <=> AMP + D-Glucose 1-phosphate (R00951, EC 3.6.1.21). Catalysed by ADP-sugar diphosphatase: DTQ70_10300.
  alpha-Maltose 1-phosphate <=> Amylose. alpha-Maltose 1-phosphate + Amylose(n) <=> Orthophosphate + Amylose(n+2) (R09994, EC 2.4.99.16). Catalysed by starch synthase (maltosyl-transferring): DTQ70_28125.
  Starch <=> alpha-D-Glucose. Starch + H2O <=> D-Glucose + Starch (R01790, EC 3.2.1.3). Catalysed by glucan 1,4-alpha-glucosidase: DTQ70_00360.
  Starch <=> Dextrin. Starch <=> Dextrin + Maltose (R02112, EC 3.2.1.1). Catalysed by alpha-amylase: DTQ70_24910.
  Maltodextrin <=> Maltose. Maltodextrin + H2O <=> Maltose (R11262, EC 3.2.1.1). Catalysed by alpha-amylase: DTQ70_24910.
  Maltose <=> D-Glucose. Maltose + H2O <=> 2 D-Glucose (R00028, EC 3.2.1.20). Catalysed by alpha-glucosidase: DTQ70_08530.
  Maltose <=> D-Glucose. Maltose + Orthophosphate <=> D-Glucose + beta-D-Glucose 1-phosphate (R01555, EC 2.4.1.8). Catalysed by maltose phosphorylase: DTQ70_02560.
  Maltose <=> alpha-Maltose 1-phosphate. ATP + Maltose <=> ADP + alpha-Maltose 1-phosphate (R09945, EC 2.7.1.175). Catalysed by maltokinase: DTQ70_14720.
  Tetrahydrobiopterin <=> 4a-Hydroxytetrahydrobiopterin. L-Phenylalanine + Tetrahydrobiopterin + Oxygen <=> L-Tyrosine + 4a-Hydroxytetrahydrobiopterin (R07211, EC 1.14.16.1). Catalysed by phenylalanine-4-hydroxylase: phhA.
  4a-Hydroxytetrahydrobiopterin <=> Dihydrobiopterin. 4a-Hydroxytetrahydrobiopterin <=> Dihydrobiopterin + H2O (R04734, EC 4.2.1.96). Catalysed by 4a-hydroxytetrahydrobiopterin dehydratase: DTQ70_03390.
  Tetrahydrobiopterin <=> 7,8-Dihydrobiopterin. Tetrahydrobiopterin + NADP+ <=> 7,8-Dihydrobiopterin + NADPH + H+ (R11765, EC 1.5.1.3). Catalysed by dihydrofolate reductase: DTQ70_09330, DTQ70_19065.
  O-Acetyl-L-serine <=> S-Sulfo-L-cysteine. O-Acetyl-L-serine + Thiosulfate <=> S-Sulfo-L-cysteine + Acetate (R03132, EC 2.5.1.144). Catalysed by S-sulfo-L-cysteine synthase (O-acetyl-L-serine-dependent): DTQ70_18290.
  Naringenin 7-O-beta-D-glucoside <=> Naringin. Naringin + H2O <=> Naringenin 7-O-beta-D-glucoside + beta-L-Rhamnose (R13064, EC 3.2.1.40). Catalysed by alpha-L-rhamnosidase: DTQ70_02175, DTQ70_06305, DTQ70_10795, DTQ70_12585, DTQ70_20520, DTQ70_28435.
  Naringenin <=> Naringenin 7-O-beta-D-glucoside. Naringenin 7-O-beta-D-glucoside + H2O <=> Naringenin + beta-D-Glucose (R13081, EC 3.2.1.21). Catalysed by beta-glucosidase: DTQ70_06215, DTQ70_10400.
  L-2,4-Diaminobutanoate <=> 1,3-Diaminopropane. L-2,4-Diaminobutanoate <=> 1,3-Diaminopropane + CO2 (R07650, EC 4.1.1.86). Catalysed by L-2,4-diaminobutyrate decarboxylase: DTQ70_28130.
  (S)-4-Hydroxymandelonitrile <=> Dhurrin. Dhurrin + H2O <=> (S)-4-Hydroxymandelonitrile + beta-D-Glucose (R10035, EC 3.2.1.21). Catalysed by beta-glucosidase: DTQ70_06215, DTQ70_10400.
  N-Acylsphingosine <=> Glucosylceramide. Glucosylceramide + H2O <=> D-Glucose + N-Acylsphingosine (R01498, EC 3.2.1.45). Catalysed by glucosylceramidase: DTQ70_28035.
  Galactosylceramide <=> GM4. Galactosylceramide + N-Acetylneuraminate <=> GM4 + H2O (R04018, EC 3.2.1.18). Catalysed by sialidase-1: DTQ70_06835, DTQ70_28905.
  Galactosylceramide <=> Sulfatide. Sulfatide + H2O <=> Galactosylceramide + Sulfate (R04856, EC 3.1.6.8). Catalysed by arylsulfatase A: DTQ70_24780.
  L-Ribulose 5-phosphate <=> L-Ribulose. ATP + L-Ribulose <=> ADP + L-Ribulose 5-phosphate (R02439, EC 2.7.1.16). Catalysed by L-ribulokinase: DTQ70_19780.
  Molybdoenzyme molybdenum cofactor <=> Guanylyl molybdenum cofactor. Molybdoenzyme molybdenum cofactor + GTP <=> Guanylyl molybdenum cofactor + Diphosphate (R11581, EC 2.7.7.77). Catalysed by molybdenum cofactor guanylyltransferase: DTQ70_22090.
  Molybdoenzyme molybdenum cofactor <=> Cytidylyl molybdenum cofactor. Molybdoenzyme molybdenum cofactor + CTP <=> Cytidylyl molybdenum cofactor + Diphosphate (R11582, EC 2.7.7.76). Catalysed by molybdenum cofactor cytidylyltransferase: DTQ70_08155.
  5-Oxoproline <=> L-Glutamate. ATP + 5-Oxoproline + 2 H2O <=> ADP + Orthophosphate + L-Glutamate (R00251, EC 3.5.2.9). Catalysed by 5-oxoprolinase (ATP-hydrolysing): DTQ70_02955.
  Propanoate <=> Propanoyl-CoA. ATP + Propanoate + CoA <=> AMP + Diphosphate + Propanoyl-CoA (R00925, EC 6.2.1.1, 6.2.1.17). Catalysed by acetyl-CoA synthetase: acs; propionyl-CoA synthetase: DTQ70_27930.
  D-Tagatose 6-phosphate <=> D-Tagatose 1,6-bisphosphate. D-Tagatose 6-phosphate + ATP <=> D-Tagatose 1,6-bisphosphate + ADP (R03236, EC 2.7.1.11). Catalysed by 6-phosphofructokinase 1: pfkA; 6-phosphofructokinase 2: DTQ70_15155.
  D-Tagatose 6-phosphate <=> D-Tagatose 1,6-bisphosphate. CTP + D-Tagatose 6-phosphate <=> CDP + D-Tagatose 1,6-bisphosphate (R03237, EC 2.7.1.11). Catalysed by 6-phosphofructokinase 1: pfkA; 6-phosphofructokinase 2: DTQ70_15155.
  D-Tagatose 6-phosphate <=> D-Tagatose 1,6-bisphosphate. UTP + D-Tagatose 6-phosphate <=> UDP + D-Tagatose 1,6-bisphosphate (R03238, EC 2.7.1.11). Catalysed by 6-phosphofructokinase 1: pfkA; 6-phosphofructokinase 2: DTQ70_15155.
  D-Tagatose 6-phosphate <=> D-Tagatose 1,6-bisphosphate. ITP + D-Tagatose 6-phosphate <=> IDP + D-Tagatose 1,6-bisphosphate (R03239, EC 2.7.1.11). Catalysed by 6-phosphofructokinase 1: pfkA; 6-phosphofructokinase 2: DTQ70_15155.
  myo-Inositol 4-phosphate <=> myo-Inositol. myo-Inositol 4-phosphate + H2O <=> myo-Inositol + Orthophosphate (R01186, EC 3.1.3.25). Catalysed by myo-inositol-1(or 4)-monophosphatase: DTQ70_12070.
  Agmatine <=> N-Carbamoylputrescine. Agmatine + H2O <=> N-Carbamoylputrescine + Ammonia (R01416, EC 3.5.3.12). Catalysed by agmatine deiminase: DTQ70_02665.
  N-Carbamoylputrescine <=> Putrescine. N-Carbamoylputrescine + H2O <=> Putrescine + CO2 + Ammonia (R01152, EC 3.5.1.53). Catalysed by N-carbamoylputrescine amidase: DTQ70_17875.
  4-Aminobutyraldehyde <=> 4-Aminobutanoate. 4-Aminobutyraldehyde + NADP+ + H2O <=> 4-Aminobutanoate + NADPH + H+ (R01986, EC 1.2.1.3). Catalysed by aldehyde dehydrogenase (NAD+): DTQ70_01400.
  4-Aminobutyraldehyde <=> 4-Aminobutanoate. 4-Aminobutyraldehyde + NAD+ + H2O <=> 4-Aminobutanoate + NADH + H+ (R02549, EC 1.2.1.3). Catalysed by aldehyde dehydrogenase (NAD+): DTQ70_01400.
  Agmatine <=> N1-[(S)-3-amino-3-carboxypropyl]agmatine. N1-[(S)-3-amino-3-carboxypropyl]agmatine + NADP+ + H2O <=> Agmatine + L-Aspartate 4-semialdehyde + NADPH + H+ (R13291, EC 1.5.1.55). Catalysed by carboxyaminopropylagmatine dehydrogenase: DTQ70_17195.
  N1-[(S)-3-amino-3-carboxypropyl]agmatine <=> N1-(3-Aminopropyl)agmatine. N1-[(S)-3-amino-3-carboxypropyl]agmatine <=> N1-(3-Aminopropyl)agmatine + CO2 (R13284, EC 4.1.1.127). Catalysed by carboxyaminopropylagmatine decarboxylase: nspC (DTQ70_20380).
  Creatinine <=> Creatine. Creatinine + H2O <=> Creatine (R01884, EC 3.5.2.10). Catalysed by creatinine amidohydrolase: DTQ70_25020.
  L-Glutamate 5-semialdehyde <=> L-Glutamate. L-Glutamate 5-semialdehyde + NAD+ + H2O <=> L-Glutamate + NADH + H+ (R00245, EC 1.2.1.88). Catalysed by 1-pyrroline-5-carboxylate dehydrogenase: pruA.
  3'-Phosphoadenylyl sulfate <=> Adenylyl sulfate. 3'-Phosphoadenylyl sulfate + H2O <=> Adenylyl sulfate + Orthophosphate (R00508, EC 3.1.3.7). Catalysed by bifunctional oligoribonuclease and PAP phosphatase NrnA: DTQ70_26960.
  D-Galactose <=> D-Tagatose (R13545, EC 5.3.1.4). Catalysed by L-arabinose isomerase: DTQ70_19785.
  UDP-L-arabinose <=> UDP-L-arabinofuranose (R09009, EC 5.4.99.9). Catalysed by UDP-galactopyranose mutase: glf.
  Arabinan <=> L-Arabinose. Arabinan + H2O <=> Arabinan + L-Arabinose (R01762, EC 3.2.1.55). Catalysed by alpha-L-arabinofuranosidase: DTQ70_03705.
  Lactose <=> alpha-D-Glucose + D-Galactose. Lactose + H2O <=> alpha-D-Glucose + D-Galactose (R01678, EC 3.2.1.23). Catalysed by beta-galactosidase: DTQ70_24570.
  sn-Glycerol 3-phosphate <=> Glycerone phosphate. sn-Glycerol 3-phosphate + NAD+ <=> Glycerone phosphate + NADH + H+ (R00842, EC 1.1.1.94). Catalysed by glycerol-3-phosphate dehydrogenase (NAD(P)+): DTQ70_02845.
  sn-Glycerol 3-phosphate <=> Glycerone phosphate. sn-Glycerol 3-phosphate + NADP+ <=> Glycerone phosphate + NADPH + H+ (R00844, EC 1.1.1.94). Catalysed by glycerol-3-phosphate dehydrogenase (NAD(P)+): DTQ70_02845.
  sn-Glycerol 3-phosphate <=> Glycerol. ATP + Glycerol <=> ADP + sn-Glycerol 3-phosphate (R00847, EC 2.7.1.30). Catalysed by glycerol kinase: glpK (DTQ70_03155), DTQ70_04960.
  sn-Glycerol 3-phosphate <=> Glycerone phosphate. sn-Glycerol 3-phosphate + FAD <=> Glycerone phosphate + FADH2 (R00848, EC 1.1.5.3). Catalysed by glycerol-3-phosphate dehydrogenase: DTQ70_09595.
  sn-Glycerol 3-phosphate <=> 1-Acyl-sn-glycerol 3-phosphate. Acyl phosphate + sn-Glycerol 3-phosphate <=> 1-Acyl-sn-glycerol 3-phosphate + Orthophosphate (R12241, EC 2.3.1.275). Catalysed by acyl phosphate:glycerol-3-phosphate acyltransferase: plsY (DTQ70_19310).
  1,2-Diacyl-sn-glycerol <=> Phosphatidate. ATP + 1,2-Diacyl-sn-glycerol <=> ADP + Phosphatidate (R02240, EC 2.7.1.107). Catalysed by diacylglycerol kinase (ATP): DTQ70_22595.
  N-Acetyl-D-glucosamine 6-phosphate <=> D-Glucosamine 6-phosphate. N-Acetyl-D-glucosamine 6-phosphate + H2O <=> D-Glucosamine 6-phosphate + Acetate (R02059, EC 3.5.1.25). Catalysed by N-acetylglucosamine-6-phosphate deacetylase: nagA (DTQ70_13990), nagA (DTQ70_24960).
  N-Acetyl-D-glucosamine 6-phosphate <=> N-Acetylmuramic acid 6-phosphate. (R)-Lactate + N-Acetyl-D-glucosamine 6-phosphate <=> N-Acetylmuramic acid 6-phosphate + H2O (R08555, EC 4.2.1.126). Catalysed by N-acetylmuramic acid 6-phosphate etherase: murQ (DTQ70_08985).
  cis-4-Hydroxy-D-proline <=> 1-Pyrroline-4-hydroxy-2-carboxylate. cis-4-Hydroxy-D-proline + Oxygen <=> 1-Pyrroline-4-hydroxy-2-carboxylate + Hydrogen peroxide (R04221, EC 1.4.3.3). Catalysed by D-amino-acid oxidase: DTQ70_26445.
  1-Aminocyclopropane-1-carboxylate <=> 2-Oxobutanoate. 1-Aminocyclopropane-1-carboxylate + H2O <=> 2-Oxobutanoate + Ammonia (R00997, EC 3.5.99.7). Catalysed by 1-aminocyclopropane-1-carboxylate deaminase: DTQ70_10075.
  Globotriaosylceramide <=> Globoside. H2O + Globoside <=> N-Acetyl-D-galactosamine + Globotriaosylceramide (R05963, EC 3.2.1.52). Catalysed by hexosaminidase: DTQ70_16930, DTQ70_17600, DTQ70_23800, DTQ70_25055.
  GM3 <=> GM2. GM2 + H2O <=> GM3 + N-Acetyl-D-galactosamine (R06004, EC 3.2.1.52). Catalysed by hexosaminidase: DTQ70_16930, DTQ70_17600, DTQ70_23800, DTQ70_25055.
  5-Dehydro-4-deoxy-D-glucuronate <=> (4S)-4,6-Dihydroxy-2,5-dioxohexanoate (R04383, EC 5.3.1.17). Catalysed by 4-deoxy-L-threo-5-hexosulose-uronate ketol-isomerase: DTQ70_21490, DTQ70_25355.
  4-Deoxy-L-threo-hex-4-enopyranuronate <=> 5-Dehydro-4-deoxy-D-glucuronate (R13196, EC 4.2.99.25). Catalysed by unsaturated pyranuronate lyase: DTQ70_11530, DTQ70_21345.
  D-Glucose 6-phosphate <=> D-Glucose. ATP + D-Glucose <=> ADP + D-Glucose 6-phosphate (R00299, EC 2.7.1.2). Catalysed by glucokinase: DTQ70_15890, DTQ70_16935, DTQ70_19300.
  D-Glucose 6-phosphate <=> D-Fructose 6-phosphate (R00771, EC 5.3.1.9). Catalysed by glucose-6-phosphate isomerase: DTQ70_16735.
  D-Ornithine <=> 5-Amino-2-oxopentanoic acid. D-Ornithine + H2O + Oxygen <=> 5-Amino-2-oxopentanoic acid + Ammonia + Hydrogen peroxide (R02457, EC 1.4.3.3). Catalysed by D-amino-acid oxidase: DTQ70_26445.
  Lactosylceramide <=> Glucosylceramide. Lactosylceramide + H2O <=> Glucosylceramide + D-Galactose (R03355, EC 3.2.1.23). Catalysed by beta-galactosidase: DTQ70_24570.
  Lactosylceramide sulfate <=> Gangliotriaosylceramide-II3 sulfate. Gangliotriaosylceramide-II3 sulfate + H2O <=> Lactosylceramide sulfate + N-Acetyl-D-galactosamine (R12963, EC 3.2.1.52). Catalysed by hexosaminidase: DTQ70_16930, DTQ70_17600, DTQ70_23800, DTQ70_25055.
  Lactosylceramide <=> Lactosylceramide sulfate. Lactosylceramide sulfate + H2O <=> Lactosylceramide + Sulfate (R12961, EC 3.1.6.8). Catalysed by arylsulfatase A: DTQ70_24780.
  Glutathione <=> Cys-Gly. Glutathione + H2O <=> Cys-Gly + L-Glutamate (R00494, EC 3.4.19.13). Catalysed by gamma-glutamyltranspeptidase / glutathione hydrolase: DTQ70_11070, ggt (DTQ70_26330).
  Cys-Gly <=> Glycine + L-Cysteine. Cys-Gly + H2O <=> L-Cysteine + Glycine (R00899, EC 3.4.11.1, 3.4.11.2). Catalysed by leucyl aminopeptidase: DTQ70_00790; aminopeptidase N: DTQ70_16880.
  Glutathione <=> (5-L-Glutamyl)-L-amino acid. Glutathione + L-Amino acid <=> Cys-Gly + (5-L-Glutamyl)-L-amino acid (R01262, EC 2.3.2.2). Catalysed by gamma-glutamyltranspeptidase / glutathione hydrolase: DTQ70_11070, ggt.
  R-S-Glutathione <=> R-S-Cysteinylglycine. R-S-Glutathione + H2O <=> R-S-Cysteinylglycine + L-Glutamate (R03916, EC 2.3.2.2). Catalysed by gamma-glutamyltranspeptidase / glutathione hydrolase: DTQ70_11070, ggt.
  R-S-Cysteinylglycine <=> S-Substituted L-cysteine. R-S-Cysteinylglycine + H2O <=> S-Substituted L-cysteine + Glycine (R04951, EC 3.4.11.1, 3.4.11.2). Catalysed by leucyl aminopeptidase: DTQ70_00790; aminopeptidase N: DTQ70_16880.
  Glutathione disulfide <=> Glutathione. Hydrogen peroxide + 2 Glutathione <=> Glutathione disulfide + 2 H2O (R00274, EC 1.11.1.9). Catalysed by glutathione peroxidase: DTQ70_20130.
  L-Fucono-1,5-lactone <=> L-Fuconate. L-Fucono-1,5-lactone + H2O <=> L-Fuconate (R10689, EC 3.1.1.120). Catalysed by L-fucono-1,5-lactonase: DTQ70_03565.
  (R)-2,3-Dihydroxypropane-1-sulfonate <=> (2R)-3-Sulfolactate. (R)-2,3-Dihydroxypropane-1-sulfonate + 2 NAD+ + H2O <=> (2R)-3-Sulfolactate + 2 NADH + 2 H+ (R09545, EC 1.1.1.308). Catalysed by sulfopropanediol 3-dehydrogenase: hisD (DTQ70_06245).
  Nitroalkane <=> Nitrite. Ethylnitronate + Oxygen + Reduced FMN <=> Acetaldehyde + Nitrite + FMN + H2O (R00025, EC 1.13.12.16). Catalysed by nitronate monooxygenase: DTQ70_26430.
  Peptide <=> L-Proline. Peptide + H2O <=> L-Proline + Peptide (R00135, EC 3.4.11.5). Catalysed by proline iminopeptidase: DTQ70_17660.
  4-Hydroxy-2-oxoglutarate <=> Glyoxylate. 4-Hydroxy-2-oxoglutarate <=> Pyruvate + Glyoxylate (R00470, EC 4.1.3.42). Catalysed by 2-dehydro-3-deoxyphosphogluconate aldolase / (4S)-4-hydroxy-2-oxoglutarate aldolase: eda, DTQ70_25145.
  L-Asparagine <=> L-Aspartate. L-Asparagine + H2O <=> L-Aspartate + Ammonia (R00485, EC 3.5.1.1). Catalysed by L-asparaginase: DTQ70_03340.
  Nitrile <=> Ammonia. Nitrile + 2 H2O <=> Carboxylate + Ammonia (R00540, EC 3.5.5.1). Catalysed by nitrilase: DTQ70_06570.
  ITP <=> IMP. ITP + H2O <=> IMP + Diphosphate (R00720, EC 3.6.1.66). Catalysed by XTP/dITP diphosphohydrolase: rdgB.
